AGORA2 Lactobacillus paracasei subsp paracasei Lpp226: Reactions with no subsystem
Organism: Lactobacillus paracasei subsp paracasei Lpp226
6 reactions and 1 gene.

- 4-hydroxybenzoate + 2 proton + Nicotinamide adenine dinucleotide - reduced + O2 → Carbon dioxide + Water + Hydroquinone + Nicotinamide adenine dinucleotide in the cytoplasm. 4 hydroxybenzoate NADH oxygen oxidoreductase 1 hydroxylating decarboxylating, no gene assigned.
- ADP alpha-D-glucoside(2-) + Water → AMP + D-Glucose 1-phosphate + 2 proton in the cytoplasm. ADPglucose Diphosphatase (EC 3.6.1.21), encoded by WP_016388847.1.
- ADPmannose + Water → AMP + 2 proton + D-Mannose 1-phosphate in the cytoplasm. ADPmannose Diphosphatase (EC 3.6.1.21), encoded by WP_016388847.1.
- ADPribose + Water ⇌ AMP + 2 proton + alpha-D-Ribose 1-phosphate in the cytoplasm. ADPribose diphosphatase (Ribose1Phosphate forming), encoded by WP_016388847.1.
- GDP-glucose + Water → D-Glucose 1-phosphate + GMP + 2 proton in the cytoplasm. GDPglucose sugarphosphohydrolase, encoded by WP_016388847.1.
- 0.0030965 10-Formyltetrahydrofolate + 0.0030965 2-Demethylmenaquinone 8 + 0.0030965 5-Methyltetrahydrofolate + 0.0030965 acyl carrier protein + 0.025011 Peptidoglycan polymer (n subunits) + 0.0030965 Adenosylcobalamin + 0.42793 L-alanine + 0.0030965 S-Adenosyl-L-methionine + 0.2467 L-arginine + 0.20083 L-asparagine + 0.20083 L-aspartate + 40.1102 ATP + 0.0030965 calcium(2+) + 0.0030965 Chloride + 0.010648 cardiolipin (tetraoctadecanoyl, n-C18:0) + 0.010648 cardiolipin (14-methyl-hexadecanoyl, anteiso-C17) + 0.010648 cardiolipin (15-methyl-hexadecanoyl, iso-C17) + 0.0030965 Coenzyme A + 0.0030965 Co2+ + 0.084104 CTP + 0.0030965 Cu2+ + 0.076147 L-cysteine + 0.017239 dATP + 0.014804 dCTP + 0.014804 dGTP + DNA replication + 0.017239 dTTP + 0.0030965 Flavin adenine dinucleotide oxidized + 0.0030965 Fe2+ + 0.0030965 Fe3+ + 0.21909 L-glutamine + 0.21909 L-glutamate + 0.50987 Glycine + 0.001806 glycerol teichoic acid (n=45), linked, unsubstituted + 0.001806 glycerol teichoic acid (n=45), linked, D-ala substituted + 0.001806 glycerol teichoic acid (n=45), linked, glucose substituted + 0.0030965 Reduced glutathione + 0.13541 GTP + 35.5403 Water + 0.079264 L-histidine + 0.2418 L-isoleucine + 0.0030965 potassium + 0.37539 L-leucine + 0.28544 L-lysine + 0.1278 L-methionine + 0.0030965 magnesium + 0.0030965 Mn2+ + 0.0030965 Menaquinone 8 + 0.0030965 Nicotinamide adenine dinucleotide + 0.0030965 Nicotinamide adenine dinucleotide phosphate + 0.010648 phosphatidylethanolamine (dioctadecanoyl, n-C18:0) + 0.010648 Phosphatidylethanolamine (14-methyl-hexadecanoyl, anteiso-C17) + 0.010648 Phosphatidylethanolamine (15-methyl-hexadecanoyl, iso-C17) + 0.010648 Phosphatidylglycerol (dioctadecanoyl, n-C18:0) + 0.010648 Phosphatidylglycerol (14-methyl-hexadecanoyl, anteiso-C17) + 0.010648 Phosphatidylglycerol (15-methyl-hexadecanoyl, iso-C17) + 0.15452 L-phenylalanine + 0.0030965 Protoheme + 0.18435 L-proline + Protein biosynthesis + 0.0030965 Putrescine + 0.0030965 Pyridoxal 5-phosphate + 0.0030965 Ubiquinone-8 + 0.0030965 Riboflavin + RNA transcription + 0.17946 L-serine + 0.0030965 Siroheme + 0.0030965 sulfate + 0.0030965 Spermidine + 0.001885 minor teichoic acid (acetylgalactosamine glucose phosphate, n=30) + 0.001806 teichuronic acid (GlcA + GalNac, 45 repeating unit) + 0.0030965 5,6,7,8-Tetrahydrofolate + 0.0030965 Thiamine diphosphate + 0.21107 L-threonine + 0.047202 L-tryptophan + 0.12068 L-tyrosine + 0.025011 Undecaprenyl diphosphate + 0.001806 UDP-D-glucuronate + 0.090832 UTP + 0.35223 L-valine + 0.0030965 Zinc → 0.025011 Peptidoglycan polymer (n-1 subunits) + 40 ADP + 0.0030965 apoprotein + Produced biomass + 0.0030965 Cobinamide + 0.0030965 5,6-Dimethylbenzimidazole + 40 proton + 39.9969 hydrogenphosphate + 0.4846 Diphosphate in the cytoplasm. bio1, no gene assigned.